Glucan Metabolism in Thermotoga maritima MSB8
Subsystem of iLJ478_20260310_9764 (ranaabarghout/kinGEMs), a genome-scale metabolic model of Thermotoga maritima MSB8. It holds 5 reactions and 6 genes.
The model file names no subsystems; reactions are grouped by the subsystem or pathway that their identifiers have in BiGG, VMH, KEGG or MetaCyc, so a group may be only a fragment of its pathway.

- Beta-1,3/1,4-glucan (Barley, n=1500, Glc beta1->3,4 Glc) + 309 H2O → 180 Beta-1,3/1,4-glucan (Barley, n=4, Glc beta1->3,4 Glc) + 130 Beta-1,3/1,4-glucan (Barley, n=6, Glc beta1->3,4 Glc) in the extracellular space. Glucan hydrolysis by beta-1,4- and beta-1,3 glucosidase, encoded by TM1525 or TM0305.
- Beta-1,3/1,4-glucan (Barley, n=1500, Glc beta1->3,4 Glc) + 374 H2O → 375 Beta-1,3/1,4-glucan (Barley, n=4, Glc beta1->3,4 Glc) in the extracellular space. Glucan hydrolysis by beta-1,4- and beta-1,3 glucosidase, encoded by TM0305 or TM1525.
- Beta-1,3/1,4-glucan (Barley, n=4, Glc beta1->3,4 Glc) + 3 H2O → 4 D-Glucose in the cytosol. Glucan hydrolysis by beta-1,4- and beta-1,3 glucosidase, encoded by TM0024 or TM0025 or TM0076 or TM1524.
- Beta-1,3/1,4-glucan (Barley, n=1500, Glc beta1->3,4 Glc) + 249 H2O → 250 Beta-1,3/1,4-glucan (Barley, n=6, Glc beta1->3,4 Glc) in the extracellular space. Glucan hydrolysis by beta-1,4- and beta-1,3 glucosidase, encoded by TM0305 or TM1525.
- Beta-1,3/1,4-glucan (Barley, n=6, Glc beta1->3,4 Glc) + 5 H2O → 6 D-Glucose in the cytosol. Glucan hydrolysis by beta-1,4- and beta-1,3 glucosidase, encoded by TM1524 or TM0025 or TM0076 or TM0024.

Genes: TM1525, TM0305, TM0024, TM0025, TM0076, TM1524